One subsystem of AGORA2 Campylobacter jejuni subsp jejuni 84 25, a genome-scale metabolic model of Campylobacter jejuni subsp jejuni 84 25, version 2.01: 5 reactions and 7 genes.

1. 1-Phosphatidyl-1D-Myo-Inositol-3, 4-Bisphosphate 4-Phosphohydrolase, EC 3.1.3.66
   H2O + 1-phosphatidyl-1D-myo-inositol 3,4-bisphosphate(5-) => 1-phosphatidyl-1D-myo-inositol 3-phosphate(3-) + phosphate  (cytosol)
   Genes: CJJ8425_RS08390

2. Inositol-1, 4, 5-Trisphosphate 3-Kinase
   ATP + 1D-myo-inositol 1,4,5-trisphosphate(6-) => ADP + H+ + 1D-myo-inositol 1,3,4,5-tetrakisphosphate(8-)  (cytosol)
   Genes: WP_002852582.1 or CJJ8425_RS00945

3. Inositol-3, 4-Bisphosphate 4-Phosphatase, EC 3.1.3.66
   H2O + 1D-myo-Inositol 3,4-bisphosphate => 1D-myo-inositol 3-phosphate(2-) + phosphate  (cytosol)
   Genes: CJJ8425_RS08390

4. myo-Inositol-hexakisphosphate 6-phosphohydrolase
   H2O + myo-inositol hexakisphosphate(12-) <=> myo-inositol 1,3,4,5,6-pentakisphosphate(10-) + phosphate  (cytosol)
   Genes: CJJ8425_RS04365 or CJJ8425_RS07205 or CJJ8425_RS02200

5. ATP:1-phosphatidyl-1D-myo-inositol-4-phosphate 5-phosphotransferase
   ATP + 1-phosphatidyl-1D-myo-inositol 4-phosphate(3-) <=> ADP + H+ + phosphatidylinositol 4,5-bisphosphate  (cytosol)
   Genes: WP_002858728.1

Genes: CJJ8425_RS08390, WP_002852582.1, CJJ8425_RS00945, CJJ8425_RS04365, CJJ8425_RS07205, CJJ8425_RS02200, WP_002858728.1

Subsystem: Inositol phosphate metabolism